Path2Models BMID000000140436: Glutathione metabolism
Organism: Brachyspira murdochii (strain ATCC 51284 / DSM 12563 / 56-150)
12 reactions and 9 genes.
The model assigns no subsystems; reactions are grouped by the KEGG pathway of their KEGG reaction, so a group may be only a fragment of its pathway. Arrows are two-way because the pipeline did not curate directions.

1. S-adenosylmethioninamine:spermidine 3-aminopropyltransferase, EC 2.5.1.16, 2.5.1.22
   H(+) + 5'-S-methyl-5'-thioadenosine + spermine(4+) <=> spermidine(3+) + S-adenosylmethioninaminium  (intracellular)
   Genes: Bmur_2794

2. S-adenosylmethioninamine:putrescine 3-aminopropyltransferase, EC 2.5.1.16
   H(+) + spermidine(3+) + 5'-S-methyl-5'-thioadenosine <=> putrescine + S-adenosylmethioninaminium  (intracellular)
   Genes: Bmur_2794 or MetaCyc_GHIV_2836_MONOMER

3. S-adenosylmethioninamine:cadaverine 3-aminopropyltransferase, EC 2.5.1.16
   H(+) + 5'-S-methyl-5'-thioadenosine + aminopropylcadaverine <=> S-adenosylmethioninaminium + cadaverine  (intracellular)
   Genes: Bmur_2794

4. (5-Glutamyl)-peptide:amino-acid 5-glutamyltransferase, EC 2.3.2.2
   H2O + R-S-Glutathione <=> H(+) + R-S-Cysteinylglycine + L-glutamate  (intracellular)
   Genes: Bmur_2487

5. R04951, EC 3.4.11.1, 3.4.11.2, 3.4.11.23, 3.4.13.-
   H2O + R-S-Cysteinylglycine <=> S-alkyl-L-cysteine + glycine  (intracellular)
   Genes: Bmur_1125 or Bmur_2706

6. L-cysteinylglycine dipeptidase, EC 3.4.11.1, 3.4.11.2, 3.4.11.23, 3.4.13.-, 3.4.13.18, 3.4.13.3
   H2O + L-cysteinylglycine <=> glycine + L-cysteine zwitterion  (intracellular)
   Genes: Bmur_1125 or Bmur_2706 or MetaCyc_GHIV_2748_MONOMER

7. glutathione gamma-glutamylaminopeptidase, EC 2.3.2.2, 3.4.11.4, 3.4.19.13
   H2O + glutathione <=> L-cysteinylglycine + L-glutamate  (intracellular)
   Genes: Bmur_2487

8. glutathione:L-amino-acid 5-glutamyltransferase, EC 2.3.2.2
   H(+) + an L-amino acid + glutathione <=> 5-L-glutamyl amino acid + L-cysteinylglycine  (intracellular)
   Genes: Bmur_2487 or MetaCyc_GHIV_2524_MONOMER

9. (5-L-Glutamyl)-L-amino-acid 5-glutamyltransferase (cyclizing), EC 2.3.2.4
   H(+) + an L-amino acid + 5-oxo-L-prolinate <=> 5-L-glutamyl amino acid  (intracellular)

10. 5-oxo-L-proline amidohydrolase (ATP-hydrolysing), EC 3.5.2.9
   2 H2O + ATP + 5-oxo-L-prolinate <=> H(+) + ADP + L-glutamate + phosphate  (intracellular)

11. glutathione:hydrogen-peroxide oxidoreductase, EC 1.11.1.9
   hydrogen peroxide + 2 glutathione <=> glutathione disulfide(2-) + 2 H2O  (intracellular)
   Genes: Bmur_2146

12. Isocitrate:NADP+ oxidoreductase (decarboxylating), EC 1.1.1.42
   CO(2) + 2-oxoglutarate + NADPH <=> NADP(+) + isocitrate(3-)  (intracellular)
   Genes: Bmur_2697

Genes: Bmur_2794, MetaCyc_GHIV_2836_MONOMER, Bmur_2487, Bmur_2146, Bmur_2697, MetaCyc_GHIV_2524_MONOMER, Bmur_1125, Bmur_2706, MetaCyc_GHIV_2748_MONOMER